Reactions with no subsystem in Apilactobacillus kunkeei DSM 12361 = ATCC 700308 (part 2 of 2)
Subsystem of Lactobacillus kunkeei DSM 12361 = ATCC 700308 (Tjmoutinho/Lactobacillus), a genome-scale metabolic model of Apilactobacillus kunkeei DSM 12361 = ATCC 700308. It holds 246 reactions and 166 genes.

- 4-methyl-3-hydroxy-hexanoyl-ACP -> H2O + 4-methyl-trans-hex-2-enoyl-ACP in the cytosol. 4-methyl-3-hydroxy-hexanoyl-ACP hydro-lyase (EC 4.2.1.0), no gene assigned.
- NADH + H+ + 4-methyl-trans-hex-2-enoyl-ACP -> NAD + 4-methyl-hexanoyl-ACP in the cytosol. 4-methyl-trans-hex-2-enoyl-ACP:NAD+ oxidoreductase (A-specific) (EC 1.3.1.0), encoded by 1423768_._4_._peg_._945.
- Malonyl-acyl-carrierprotein- + 4-methyl-hexanoyl-ACP -> CO2 + ACP + 6-methyl-3-oxo-octanoyl-ACP in the cytosol. 4-methyl-hexanoyl-ACP:malonyl-[acyl-carrier-protein] C-acyltransferase (decarboxylating) (EC 2.3.1.0), encoded by 1423768_._4_._peg_._942 and 1423768_._4_._peg_._954.
- NADPH + H+ + 6-methyl-3-oxo-octanoyl-ACP -> NADP + 6-methyl-3-hydroxy-octanoyl-ACP in the cytosol. 6-methyl-3-oxo-octanoyl-ACP:NADP+ oxidoreductase (EC 1.1.1.0), no gene assigned.
- 6-methyl-3-hydroxy-octanoyl-ACP -> H2O + 6-methyl-trans-oct-2-enoyl-ACP in the cytosol. 6-methyl-3-hydroxy-octanoyl-ACP hydro-lyase (EC 4.2.1.0), no gene assigned.
- NADH + H+ + 6-methyl-trans-oct-2-enoyl-ACP -> NAD + 6-methyl-octanoyl-ACP in the cytosol. 6-methyl-trans-oct-2-enoyl-ACP:NAD+ oxidoreductase (A-specific) (EC 1.3.1.0), encoded by 1423768_._4_._peg_._945.
- Malonyl-acyl-carrierprotein- + 6-methyl-octanoyl-ACP -> CO2 + ACP + 8-methyl-3-oxo-decanoyl-ACP in the cytosol. 6-methyl-octanoyl-ACP:malonyl-[acyl-carrier-protein] C-acyltransferase (decarboxylating) (EC 2.3.1.0), encoded by 1423768_._4_._peg_._942 and 1423768_._4_._peg_._954.
- NADPH + H+ + 8-methyl-3-oxo-decanoyl-ACP -> NADP + 8-methyl-3-hydroxy-decanoyl-ACP in the cytosol. 8-methyl-3-oxo-decanoyl-ACP:NADP+ oxidoreductase (EC 1.1.1.0), no gene assigned.
- 8-methyl-3-hydroxy-decanoyl-ACP -> H2O + 8-methyl-trans-dec-2-enoyl-ACP in the cytosol. 8-methyl-3-hydroxy-decanoyl-ACP hydro-lyase (EC 4.2.1.0), no gene assigned.
- NADH + H+ + 8-methyl-trans-dec-2-enoyl-ACP -> NAD + 8-methyl-decanoyl-ACP in the cytosol. 8-methyl-trans-dec-2-enoyl-ACP:NAD+ oxidoreductase (A-specific) (EC 1.3.1.0), encoded by 1423768_._4_._peg_._945.
- Malonyl-acyl-carrierprotein- + 8-methyl-decanoyl-ACP -> CO2 + ACP + 10-methyl-3-oxo-dodecanoyl-ACP in the cytosol. 8-methyl-decanoyl-ACP:malonyl-[acyl-carrier-protein] C-acyltransferase (decarboxylating) (EC 2.3.1.0), encoded by 1423768_._4_._peg_._942 and 1423768_._4_._peg_._954.
- NADPH + H+ + 10-methyl-3-oxo-dodecanoyl-ACP -> NADP + 10-methyl-3-hydroxy-dodecanoyl-ACP in the cytosol. 10-methyl-3-oxo-dodecanoyl-ACP:NADP+ oxidoreductase (EC 1.1.1.0), no gene assigned.
- 10-methyl-3-hydroxy-dodecanoyl-ACP -> H2O + 10-methyl-trans-dodec-2-enoyl-ACP in the cytosol. 10-methyl-3-hydroxy-dodecanoyl-ACP hydro-lyase (EC 4.2.1.0), no gene assigned.
- NADH + H+ + 10-methyl-trans-dodec-2-enoyl-ACP -> NAD + 10-methyl-dodecanoyl-ACP in the cytosol. 10-methyl-trans-dodec-2-enoyl-ACP:NAD+ oxidoreductase (A-specific) (EC 1.3.1.0), encoded by 1423768_._4_._peg_._945.
- Malonyl-acyl-carrierprotein- + 10-methyl-dodecanoyl-ACP -> CO2 + ACP + 12-methyl-3-oxo-tetra-decanoyl-ACP in the cytosol. 10-methyl-dodecanoyl-ACP:malonyl-[acyl-carrier-protein] C-acyltransferase (decarboxylating) (EC 2.3.1.0), encoded by 1423768_._4_._peg_._942 and 1423768_._4_._peg_._954.
- NADPH + H+ + 12-methyl-3-oxo-tetra-decanoyl-ACP -> NADP + 12-methyl-3-hydroxy-tetra-decanoyl-ACP in the cytosol. 12-methyl-3-oxo-tetra-decanoyl-ACP:NADP+ oxidoreductase (EC 1.1.1.0), no gene assigned.
- 12-methyl-3-hydroxy-tetra-decanoyl-ACP -> H2O + 12-methyl-trans-tetra-dec-2-enoyl-ACP in the cytosol. 12-methyl-3-hydroxy-tetra-decanoyl-ACP hydro-lyase (EC 4.2.1.0), no gene assigned.
- NADH + H+ + 12-methyl-trans-tetra-dec-2-enoyl-ACP -> NAD + 12-methyl-tetra-decanoyl-ACP in the cytosol. 12-methyl-trans-tetra-dec-2-enoyl-ACP:NAD+ oxidoreductase (A-specific) (EC 1.3.1.0), encoded by 1423768_._4_._peg_._945.
- Malonyl-acyl-carrierprotein- + 12-methyl-tetra-decanoyl-ACP -> CO2 + ACP + 14-methyl-3-oxo-hexa-decanoyl-ACP in the cytosol. 12-methyl-tetra-decanoyl-ACP:malonyl-[acyl-carrier-protein] C-acyltransferase (decarboxylating) (EC 2.3.1.0), encoded by 1423768_._4_._peg_._942 and 1423768_._4_._peg_._954.
- NADPH + H+ + 14-methyl-3-oxo-hexa-decanoyl-ACP -> NADP + 14-methyl-3-hydroxy-hexa-decanoyl-ACP in the cytosol. 14-methyl-3-oxo-hexa-decanoyl-ACP:NADP+ oxidoreductase (EC 1.1.1.0), no gene assigned.
- 14-methyl-3-hydroxy-hexa-decanoyl-ACP -> H2O + 14-methyl-trans-hexa-dec-2-enoyl-ACP in the cytosol. 14-methyl-3-hydroxy-hexa-decanoyl-ACP hydro-lyase (EC 4.2.1.0), no gene assigned.
- NADH + H+ + 14-methyl-trans-hexa-dec-2-enoyl-ACP -> NAD + 14-methyl-hexa-decanoyl-ACP in the cytosol. 14-methyl-trans-hexa-dec-2-enoyl-ACP:NAD+ oxidoreductase (A-specific) (EC 1.3.1.0), encoded by 1423768_._4_._peg_._945.
- -> DNA replication in the cytosol. DNA replication, encoded by 1423768_._4_._peg_._293 and 1423768_._4_._peg_._294 and 1423768_._4_._peg_._298 and 1423768_._4_._peg_._299 and 1423768_._4_._peg_._303 and 1423768_._4_._peg_._38 and 1423768_._4_._peg_._44 and 1423768_._4_._peg_._467 and 1423768_._4_._peg_._551 and 1423768_._4_._peg_._556 and 1423768_._4_._peg_._557 and 1423768_._4_._peg_._566 and 1423768_._4_._peg_._579 and 1423768_._4_._peg_._621 and 1423768_._4_._peg_._636 and 1423768_._4_._peg_._690 and 1423768_._4_._peg_._691 and 1423768_._4_._peg_._709 and 1423768_._4_._peg_._765.
- ATP + Guanidinoethyl methyl phosphate <-> ADP + H+ + N'-Phosphoguanidinoethyl methyl phosphate in the cytosol. ATP:guanidinoethyyl-methyl-phosphate phosphotransferase (EC 2.7.3.7), encoded by 1423768_._4_._peg_._1260.
- ATP + H+ + ribose-5-phosphate <-> ADP + Ribose 1,5-bisphosphate in the cytosol. ATP:D-ribose-5-phosphate 1-phosphotransferase (EC 2.7.1.18), encoded by 1423768_._4_._peg_._139.
- CTP + 1,2-diisohexadecanoyl-sn-glycerol 3-phosphate <-> PPi + H+ + CDP-1,2-diisohexadecanoylglycerol in the cytosol. isohexadecanoyl-phosphatidate cytidylyltransferase (EC 2.7.7.41), encoded by 1423768_._4_._peg_._499.
- CMP-N-acetylneuraminate + GT1a <-> CMP + H+ + GQ1 in the cytosol. rxn03463 (EC 2.4.99.8), encoded by 1423768_._4_._peg_._615.
- ATP + Nucleoside phosphate <-> ADP + NDP in the cytosol. ATP:nucleoside-phosphate phosphotransferase (EC 2.7.4.4), encoded by 1423768_._4_._peg_._618.
- CTP + 1,2-ditetradec-7-enoyl-sn-glycerol 3-phosphate <-> PPi + H+ + CDP-1,2-ditetradec-7-enoylglycerol in the cytosol. CDP-diacylglycerol synthetase (n-C14:1) (EC 2.7.7.41), encoded by 1423768_._4_._peg_._499.
- CMP-N-acetylneuraminate + GD1a <-> CMP + H+ + GT1b in the cytosol. rxn03185 (EC 2.4.99.8), encoded by 1423768_._4_._peg_._615.
- NAD + (R)-Mandelate <-> NADH + H+ + Benzoylformate in the cytosol. rxn02687 (EC 1.1.1.379, 1.2.1.-), encoded by 1423768_._4_._peg_._889.
- ATP + Volemulose <-> ADP + Sedoheptulose 1-phosphate in the cytosol. ATP:sedoheptulose 1-phosphotransferase (EC 2.7.1.3), encoded by 1423768_._4_._peg_._839.
- NADH + 2 H+ + Riboflavin <-> NAD + Reduced riboflavin in the cytosol. reduced-riboflavin:NAD+ oxidoreductase (EC 1.5.1.30, 1.5.1.41), encoded by 1423768_._4_._peg_._612.
- H+ + ALCTT -> CO2 + ACTN in the cytosol. 2-Acetolactate carboxy-lyase (EC 4.1.1.5), encoded by 1423768_._4_._peg_._1035.
- NAD + TTP <-> NADP + H+ + dTDP in the cytosol. NAD kinase (dTTP) (EC 2.7.1.23), encoded by 1423768_._4_._peg_._416.
- H2O + gly-pro-L -> Glycine + L-Proline in the cytosol. methionyl aminopeptidase, encoded by 1423768_._4_._peg_._918.
- CTP + 1,2-diisotetradecanoyl-sn-glycerol 3-phosphate <-> PPi + H+ + CDP-1,2-diisotetradecanoylglycerol in the cytosol. isotetradecanoyl-phosphatidate cytidylyltransferase (EC 2.7.7.41), encoded by 1423768_._4_._peg_._499.
- L-Lactate + Ubiquinone-8 -> Pyruvate + Ubiquinol-8 in the cytosol. lactate oxidation (EC 1.1.2.3), encoded by 1423768_._4_._peg_._1292 or 1423768_._4_._peg_._732.
- TPP + ALCTT <-> Pyruvate + 2-Hydroxyethyl-ThPP in the cytosol. 2-Acetolactate pyruvate-lyase (carboxylating) (EC 2.2.1.6), encoded by 1423768_._4_._peg_._404.
- H2O + H+ + Biuret <-> CO2 + NH3 + Urea in the cytosol. Biuret amidohydrolase (EC 3.5.1.84), encoded by 1423768_._4_._peg_._454.
- NADH + H+ + 14-methyl-trans-pentadec-2-enoyl-ACP -> NAD + 14-methyl-pentadecanoyl-ACP in the cytosol. 14-methyl-trans-pentadec-2-enoyl-ACP:NAD+ oxidoreductase (A-specific) (EC 1.3.1.0), encoded by 1423768_._4_._peg_._945.
- ATP + NH3 + Undecaprenyl-diphospho-N-acetylmuramoyl-(N-acetylglucosamine)-L-alanyl-D-glutamyl-L-lysyl-D-alanyl-D-alanine -> ADP + Phosphate + H+ + Undecaprenyl-diphospho-N-acetylmuramoyl-(N-acetylglucosamine)-L-alanyl-D-glutaminyl-L-lysyl-D-alanyl-D-alanine in the cytosol. Undecaprenyl-diphospho-N-acetylmuramoyl-(N-acetylglucosamine)- (EC 6.3.1.2), encoded by 1423768_._4_._peg_._604.
- NADH + H+ + 10-methyl-trans-undec-2-enoyl-ACP -> NAD + 10-methyl-undecanoyl-ACP in the cytosol. 10-methyl-trans-undec-2-enoyl-ACP:NAD+ oxidoreductase (A-specific) (EC 1.3.1.0), encoded by 1423768_._4_._peg_._945.
- Malonyl-acyl-carrierprotein- + 10-methyl-undecanoyl-ACP -> CO2 + ACP + 12-methyl-3-oxo-tridecanoyl-ACP in the cytosol. 10-methyl-undecanoyl-ACP:malonyl-[acyl-carrier-protein] C-acyltransferase (decarboxylating) (EC 2.3.1.0), encoded by 1423768_._4_._peg_._942 and 1423768_._4_._peg_._954.
- NADH + H+ + 6-methyl-trans-hept-2-enoyl-ACP -> NAD + 6-methyl-heptanoyl-ACP in the cytosol. 6-methyl-trans-hept-2-enoyl-ACP:NAD+ oxidoreductase (A-specific) (EC 1.3.1.0), encoded by 1423768_._4_._peg_._945.
- Malonyl-acyl-carrierprotein- + 6-methyl-heptanoyl-ACP -> CO2 + ACP + 8-methyl-3-oxo-nonanoyl-ACP in the cytosol. 6-methyl-heptanoyl-ACP:malonyl-[acyl-carrier-protein] C-acyltransferase (decarboxylating) (EC 2.3.1.0), encoded by 1423768_._4_._peg_._942 and 1423768_._4_._peg_._954.
- H+ + dATP + GMP <-> GDP + dADP in the cytosol. guanylate kinase (GMP:dATP), encoded by 1423768_._4_._peg_._618.
- NAD + 5beta-Cholestane-3alpha,7alpha,26-triol <-> NADH + H+ + 3alpha,7alpha-Dihydroxy-5beta-cholestan-26-al in the cytosol. rxn03282 (EC 1.1.1.1), encoded by 1423768_._4_._peg_._1122 or 1423768_._4_._peg_._1227 or 1423768_._4_._peg_._833.
- -> RNA transcription in the cytosol. RNA transcription, encoded by 1423768_._4_._peg_._291 and 1423768_._4_._peg_._346 and 1423768_._4_._peg_._347 and 1423768_._4_._peg_._504 and 1423768_._4_._peg_._545 and 1423768_._4_._peg_._635 and 1423768_._4_._peg_._777 and 1423768_._4_._peg_._809 and 1423768_._4_._peg_._810.
- H2O + N-Methylhexanamide <-> Methanamine + Hexanoate in the cytosol. N-Methylhexanamide amidohydrolase (EC 3.5.1.39), encoded by 1423768_._4_._peg_._191.
- CTP + 1,2-didodecanoyl-sn-glycerol 3-phosphate <-> PPi + H+ + CDP-1,2-didodecanoylglycerol in the cytosol. CDP-diacylglycerol synthetase (n-C12:0) (EC 2.7.7.41), encoded by 1423768_._4_._peg_._499.
- Acetyl-CoA + Maltose -> CoA + Acetyl-maltose in the cytosol. Acetyl-CoA:maltose O-acetyltransferase (EC 2.3.1.79), encoded by 1423768_._4_._peg_._921.
- H2O + Ala-Leu -> L-Alanine + L-Leucine in the cytosol. aminopeptidase (EC 3.4.13.18), encoded by 1423768_._4_._peg_._918.
- 24 CDPglycerol + Diglucosyl-1,2 diisotetradecanoylglycerol <-> 24 CMP + 24 H+ + Isotetradecanoyllipoteichoic acid (n=24), linked, unsubstituted in the cytosol. isotetradecanoyl-lipoteichoic acid synthesis (n=24), linked, unsubstituted (EC 2.7.8.12), encoded by 1423768_._4_._peg_._532.
- 24 UDP-glucose + Isotetradecanoyllipoteichoic acid (n=24), linked, unsubstituted <-> 24 UDP + Isotetradecanoyllipoteichoic acid (n=24), linked, glucose substituted in the cytosol. isotetradecanoyl-lipoteichoic acid synthesis (n=24), linked, glucose substituted (EC 2.4.1.52), encoded by 1423768_._4_._peg_._1209 or 1423768_._4_._peg_._1210 or 1423768_._4_._peg_._998.
- NAD + Secondary alcohol <-> NADH + H+ + Ketone in the cytosol. Secondary_alcohol:NAD+ oxidoreductase (EC 1.1.1.1), encoded by 1423768_._4_._peg_._1122 or 1423768_._4_._peg_._1227 or 1423768_._4_._peg_._833.
- -> Protein biosynthesis in the cytosol. Protein biosynthesis, encoded by (1423768_._4_._peg_._25 or 1423768_._4_._peg_._595) and 1423768_._4_._peg_._107 and 1423768_._4_._peg_._1262 and 1423768_._4_._peg_._1268 and 1423768_._4_._peg_._1284 and 1423768_._4_._peg_._1299 and 1423768_._4_._peg_._1304 and 1423768_._4_._peg_._171 and 1423768_._4_._peg_._177 and 1423768_._4_._peg_._19 and 1423768_._4_._peg_._20 and 1423768_._4_._peg_._202 and 1423768_._4_._peg_._260 and 1423768_._4_._peg_._29 and 1423768_._4_._peg_._292 and 1423768_._4_._peg_._30 and 1423768_._4_._peg_._302 and 1423768_._4_._peg_._304 and 1423768_._4_._peg_._306 and 1423768_._4_._peg_._436 and 1423768_._4_._peg_._468 and 1423768_._4_._peg_._469 and 1423768_._4_._peg_._493 and 1423768_._4_._peg_._527 and 1423768_._4_._peg_._528 and 1423768_._4_._peg_._535 and 1423768_._4_._peg_._542 and 1423768_._4_._peg_._543 and 1423768_._4_._peg_._588 and 1423768_._4_._peg_._589 and 1423768_._4_._peg_._606 and 1423768_._4_._peg_._608 and 1423768_._4_._peg_._622 and 1423768_._4_._peg_._629 and 1423768_._4_._peg_._643 and 1423768_._4_._peg_._647 and 1423768_._4_._peg_._695 and 1423768_._4_._peg_._705 and 1423768_._4_._peg_._706 and 1423768_._4_._peg_._708 and 1423768_._4_._peg_._730 and 1423768_._4_._peg_._747 and 1423768_._4_._peg_._760 and 1423768_._4_._peg_._761 and 1423768_._4_._peg_._762 and 1423768_._4_._peg_._770 and 1423768_._4_._peg_._771 and 1423768_._4_._peg_._776 and 1423768_._4_._peg_._778 and 1423768_._4_._peg_._779 and 1423768_._4_._peg_._780 and 1423768_._4_._peg_._784 and 1423768_._4_._peg_._785 and 1423768_._4_._peg_._786 and 1423768_._4_._peg_._787 and 1423768_._4_._peg_._788 and 1423768_._4_._peg_._789 and 1423768_._4_._peg_._790 and 1423768_._4_._peg_._791 and 1423768_._4_._peg_._792 and 1423768_._4_._peg_._793 and 1423768_._4_._peg_._794 and 1423768_._4_._peg_._795 and 1423768_._4_._peg_._796 and 1423768_._4_._peg_._797 and 1423768_._4_._peg_._798 and 1423768_._4_._peg_._799 and 1423768_._4_._peg_._800 and 1423768_._4_._peg_._801 and 1423768_._4_._peg_._802 and 1423768_._4_._peg_._803 and 1423768_._4_._peg_._804 and 1423768_._4_._peg_._806 and 1423768_._4_._peg_._807 and 1423768_._4_._peg_._813.
- CTP + 1,2-dihexadec-9-enoyl-sn-glycerol 3-phosphate <-> PPi + H+ + CDP-1,2-dihexadec-9-enoylglycerol in the cytosol. CDP-diacylglycerol synthetase (n-C16:1) (EC 2.7.7.41), encoded by 1423768_._4_._peg_._499.
- CTP + 1,2-dianteisopentadecanoyl-sn-glycerol 3-phosphate <-> PPi + H+ + CDP-1,2-dianteisopentadecanoylglycerol in the cytosol. anteisopentadecanoyl-phosphatidate cytidylyltransferase (EC 2.7.7.41), encoded by 1423768_._4_._peg_._499.
- UDP-glucosamine <-> UDP-galactosamine in the cytosol. UDPglucosamine 4-epimerase (EC 5.1.3.16), encoded by 1423768_._4_._peg_._941.
- ATP + Phycite <-> ADP + D-Erythritol 4-phosphate in the cytosol. ATP:erythritol 4-phosphotransferase (EC 2.7.1.27), encoded by 1423768_._4_._peg_._650.
- hexadecanoyl-acp + Malonyl-acyl-carrierprotein- -> CO2 + ACP + 3-Oxooctodecanoyl-ACP in the cytosol. 3-Oxooctodecanoyl-ACP:malonyl-[acyl-carrier-protein] C-acyltransferase (decarboxylating) (EC 2.3.1.0), encoded by 1423768_._4_._peg_._942 and 1423768_._4_._peg_._954.
- H2O + 5-Hydroxyisourate -> CO2 + H+ + (R)-Allantoin in the cytosol. rxn04132, no gene assigned.
- 24 CDPglycerol + Diglucosyl-1,2 dianteisopentadecanoylglycerol <-> 24 CMP + 24 H+ + Anteisopentadecanoyllipoteichoic acid (n=24), linked, unsubstituted in the cytosol. anteisopentadecanoyl-lipoteichoic acid synthesis (n=24), linked, unsubstituted (EC 2.7.8.12), encoded by 1423768_._4_._peg_._532.
- 24 UDP-glucose + Anteisopentadecanoyllipoteichoic acid (n=24), linked, unsubstituted <-> 24 UDP + Anteisopentadecanoyllipoteichoic acid (n=24), linked, glucose substituted in the cytosol. anteisopentadecanoyl-lipoteichoic acid synthesis (n=24), linked, glucose substituted (EC 2.4.1.52), encoded by 1423768_._4_._peg_._1209 or 1423768_._4_._peg_._1210 or 1423768_._4_._peg_._998.
- ATP + Protein histidine <-> ADP + H+ + Protein N-pros-phosphohistidine in the cytosol. ATP:protein-L-histidine N(pi)-phosphotransferase (EC 2.7.13.1), encoded by 1423768_._4_._peg_._223.
- CTP + 1,2-dioctadec-11-enoyl-sn-glycerol 3-phosphate <-> PPi + H+ + CDP-1,2-dioctadec-11-enoylglycerol in the cytosol. CDP-diacylglycerol synthetase (n-C18:1) (EC 2.7.7.41), encoded by 1423768_._4_._peg_._499.
- CMP-N-acetylneuraminate + GM2 <-> CMP + H+ + GD2 in the cytosol. rxn06750 (EC 2.4.99.8), encoded by 1423768_._4_._peg_._615.
- CTP + 1,2-dihexadecanoyl-sn-glycerol 3-phosphate <-> PPi + H+ + CDP-1,2-dihexadecanoylglycerol in the cytosol. CDP-diacylglycerol synthetase (n-C16:0) (EC 2.7.7.41), encoded by 1423768_._4_._peg_._499.
- NADH + H+ + 4-methyl-trans-pent-2-enoyl-ACP -> NAD + 4-methyl-pentanoyl-ACP in the cytosol. 4-methyl-trans-pent-2-enoyl-ACP:NAD+ oxidoreductase (A-specific) (EC 1.3.1.0), encoded by 1423768_._4_._peg_._945.
- Malonyl-acyl-carrierprotein- + 4-methyl-pentanoyl-ACP -> CO2 + ACP + 6-methyl-3-oxo-heptanoyl-ACP in the cytosol. 4-methyl-pentanoyl-ACP:malonyl-[acyl-carrier-protein] C-acyltransferase (decarboxylating) (EC 2.3.1.0), encoded by 1423768_._4_._peg_._942 and 1423768_._4_._peg_._954.
- H+ + 2-Oxo acid <-> CO2 + RCHO in the cytosol. 2-oxo-acid carboxy-lyase (aldehyde-forming) (EC 4.1.1.1), encoded by 1423768_._4_._peg_._1157.
- NADH + H+ + 12-methyl-trans-tridec-2-enoyl-ACP -> NAD + 12-methyl-tridecanoyl-ACP in the cytosol. 12-methyl-trans-tridec-2-enoyl-ACP:NAD+ oxidoreductase (A-specific) (EC 1.3.1.0), encoded by 1423768_._4_._peg_._945.
- Malonyl-acyl-carrierprotein- + 12-methyl-tridecanoyl-ACP -> CO2 + ACP + 14-methyl-3-oxo-pentadecanoyl-ACP in the cytosol. 12-methyl-tridecanoyl-ACP:malonyl-[acyl-carrier-protein] C-acyltransferase (decarboxylating) (EC 2.3.1.0), encoded by 1423768_._4_._peg_._942 and 1423768_._4_._peg_._954.
- Protein serine <-> [Protein]-D-serine in the cytosol. [Protein]-L-serine epimerase (EC 5.1.1.16), encoded by 1423768_._4_._peg_._211.
- ADP + ribose-5-phosphate <-> Phosphate + ADPribose in the cytosol. ADP:D-ribose-5-phosphate adenylyltransferase (EC 2.7.7.35), encoded by 1423768_._4_._peg_._382.
- 24 CDPglycerol + Diglucosyl-1,2 diisopentadecanoylglycerol <-> 24 CMP + 24 H+ + Isopentadecanoyllipoteichoic acid (n=24), linked, unsubstituted in the cytosol. isopentadecanoyl-lipoteichoic acid synthesis (n=24), linked, unsubstituted (EC 2.7.8.12), encoded by 1423768_._4_._peg_._532.
- 24 UDP-glucose + Isopentadecanoyllipoteichoic acid (n=24), linked, unsubstituted <-> 24 UDP + Isopentadecanoyllipoteichoic acid (n=24), linked, glucose substituted in the cytosol. isopentadecanoyl-lipoteichoic acid synthesis (n=24), linked, glucose substituted (EC 2.4.1.52), encoded by 1423768_._4_._peg_._1209 or 1423768_._4_._peg_._1210 or 1423768_._4_._peg_._998.
- CMP-N-acetylneuraminate + alpha-N-Acetylneuraminyl-2,3-beta-D-galactosyl-R <-> CMP + H+ + alpha-N-Acetylneuraminyl-2,8-alpha-N-acetylneuraminyl-2,3-beta-D- galactosyl-R in the cytosol. CMP-N-acetylneuraminate:alpha-N-acetylneuraminyl-2,3-beta-D-galactoside alpha-2,8-N-acetylneuraminyltransferase (EC 2.4.99.8), encoded by 1423768_._4_._peg_._615.
- D-glucose-6-phosphate <-> D-fructose-6-phosphate in the cytosol. D-glucose-6-phosphate aldose-ketose-isomerase (EC 5.3.1.9), encoded by 1423768_._4_._peg_._1133.
- ITP + D-fructose-6-phosphate <-> H+ + IDP + D-fructose-1,6-bisphosphate in the cytosol. ITP:D-fructose-6-phosphate 1-phosphotransferase (EC 2.7.1.11), encoded by 1423768_._4_._peg_._742 or 1423768_._4_._peg_._814.
- UTP + D-fructose-6-phosphate <-> UDP + H+ + D-fructose-1,6-bisphosphate in the cytosol. UTP:D-fructose-6-phosphate 1-phosphotransferase (EC 2.7.1.11), encoded by 1423768_._4_._peg_._742 or 1423768_._4_._peg_._814.
- CTP + D-fructose-6-phosphate <-> H+ + CDP + D-fructose-1,6-bisphosphate in the cytosol. CTP:D-fructose-6-phosphate 1-phosphotransferase (EC 2.7.1.11), encoded by 1423768_._4_._peg_._742 or 1423768_._4_._peg_._814.
- ATP + D-Fructose <-> ADP + H+ + D-fructose-6-phosphate in the cytosol. ATP:D-fructose 6-phosphotransferase (EC 2.7.1.1, 2.7.1.4), encoded by 1423768_._4_._peg_._1132 or 1423768_._4_._peg_._1246.
- 3-Lysolecithin <-> 2-Lysolecithin in the cytosol. Lysolecithin 2,3-acylmutase (EC 5.4.1.1), encoded by 1423768_._4_._peg_._91.
- CTP + 1,2-diisopentadecanoyl-sn-glycerol 3-phosphate <-> PPi + H+ + CDP-1,2-diisopentadecanoylglycerol in the cytosol. isopentadecanoyl-phosphatidate cytidylyltransferase (EC 2.7.7.41), encoded by 1423768_._4_._peg_._499.
- NADH + H+ + 8-methyl-trans-non-2-enoyl-ACP -> NAD + 8-methyl-nonanoyl-ACP in the cytosol. 8-methyl-trans-non-2-enoyl-ACP:NAD+ oxidoreductase (A-specific) (EC 1.3.1.0), encoded by 1423768_._4_._peg_._945.
- Malonyl-acyl-carrierprotein- + 8-methyl-nonanoyl-ACP -> CO2 + ACP + 10-methyl-3-oxo-undecanoyl-ACP in the cytosol. 8-methyl-nonanoyl-ACP:malonyl-[acyl-carrier-protein] C-acyltransferase (decarboxylating) (EC 2.3.1.0), encoded by 1423768_._4_._peg_._942 and 1423768_._4_._peg_._954.
- 24 CDPglycerol + Diglucosyl-1,2 dimyristoylglycerol <-> 24 CMP + 24 H+ + Myristoyllipoteichoic acid (n=24), linked, unsubstituted in the cytosol. myristoyl-lipoteichoic acid synthesis (n=24), linked, unsubstituted (EC 2.7.8.12), encoded by 1423768_._4_._peg_._532.
- 24 UDP-glucose + Myristoyllipoteichoic acid (n=24), linked, unsubstituted <-> 24 UDP + Myristoyllipoteichoic acid (n=24), linked, glucose substituted in the cytosol. myristoyl-lipoteichoic acid synthesis (n=24), linked, glucose substituted (EC 2.4.1.52), encoded by 1423768_._4_._peg_._1209 or 1423768_._4_._peg_._1210 or 1423768_._4_._peg_._998.
- ATP + NH3 + Undecaprenyl-diphospho-N-acetylmuramoyl--N-acetylglucosamine-L-ala-D-glu-meso-2-6-diaminopimeloyl-D-ala-D-ala -> ADP + Phosphate + H+ + Undecaprenyl-diphospho-N-acetylmuramoyl-(N-acetylglucosamine)-L-alanyl-D-glutaminyl-meso-2,6-diaminopimeloyl-D-alanyl-D-alanine in the cytosol. Undecaprenyl-diphospho-N-acetylmuramoyl-(N-acetylglucosamine)- (EC 6.3.1.2), encoded by 1423768_._4_._peg_._604.
- 45 CDPglycerol + N-Acetyl-beta-D-mannosaminyl-1,4-N-acetyl-D- glucosaminyldiphosphoundecaprenol <-> 45 CMP + 45 H+ + Prenol-45n teichoic acid in the cytosol. CDP-glycerol:poly(glycerophosphate) glycerophosphotransferase (EC 2.7.8.12), encoded by 1423768_._4_._peg_._532.
- 45 UDP-glucose + Prenol-45n teichoic acid <-> 45 UDP + Prenol-45n teichoic acid-glucose substituted in the cytosol. Poly(glycerol-phosphate) alpha-glucosyltransferase (EC 2.4.1.52), encoded by 1423768_._4_._peg_._1209 or 1423768_._4_._peg_._1210 or 1423768_._4_._peg_._998.
- 45 ATP + 45 D-Alanine + Prenol-45n teichoic acid -> 45 PPi + 45 AMP + 90 H+ + Prenol-45n teichoic acid-alanine substituted in the cytosol. D-alanine-poly(phosphoribitol) ligase (EC 6.1.1.13), no gene assigned.
- AMP + Triphosphate <-> ADP + PPi in the cytosol. adenylate kinase (Inorganic triphosphate), encoded by 1423768_._4_._peg_._782.
- H2O + 5-Hydroxyisourate -> CO2 + H+ + Allantoin in the cytosol. rxn04133, no gene assigned.
- 24 CDPglycerol + Diglucosyl-1,2 dipalmitoylglycerol <-> 24 CMP + 24 H+ + Palmitoyllipoteichoic acid (n=24), linked, unsubstituted in the cytosol. palmitoyl-lipoteichoic acid synthesis (n=24), linked, unsubstituted (EC 2.7.8.12), encoded by 1423768_._4_._peg_._532.
- 24 UDP-glucose + Palmitoyllipoteichoic acid (n=24), linked, unsubstituted <-> 24 UDP + Palmitoyllipoteichoic acid (n=24), linked, glucose substituted in the cytosol. palmitoyl-lipoteichoic acid synthesis (n=24), linked, glucose substituted (EC 2.4.1.52), encoded by 1423768_._4_._peg_._1209 or 1423768_._4_._peg_._1210 or 1423768_._4_._peg_._998.
- H2O2 + trdrd -> 2 H2O + trdox in the cytosol. hydrogen peroxide reductase (thioredoxin) (EC 1.11.1.-), encoded by Thioredoxin or Thioredoxin.
- NADH + H+ + trans-Octodec-2-enoyl-ACP -> NAD + Octodecanoyl-ACP in the cytosol. trans-Octodec-2-enoyl-ACP:NAD+ oxidoreductase (A-specific) (EC 1.3.1.0), encoded by 1423768_._4_._peg_._945.
- CMP-N-acetylneuraminate + GM1 <-> CMP + H+ + GD1b in the cytosol. rxn06759 (EC 2.4.99.8), encoded by 1423768_._4_._peg_._615.
- CTP + 1,2-ditetradecanoyl-sn-glycerol 3-phosphate <-> PPi + H+ + CDP-1,2-ditetradecanoylglycerol in the cytosol. CDP-diacylglycerol synthetase (n-C14:0) (EC 2.7.7.41), encoded by 1423768_._4_._peg_._499.
- 2-Dehydropantoate <-> Formaldehyde + 3-Methyl-2-oxobutanoate in the cytosol. 2-dehydropantoate formaldehyde-lyase (3-methyl-2-oxobutanoate-forming) (EC 2.1.2.11, 4.1.2.12), encoded by 1423768_._4_._peg_._1314.
- NAD + Formaldehyde + Mycothiol <-> NADH + H+ + S-Formylmycothiol in the cytosol. formaldehyde:NAD+ oxidoreductase (mycothiol-formylating) (EC 1.2.1.-, 1.2.1.66), encoded by 1423768_._4_._peg_._889.
- H+ + Glycerophosphoethanolamine + ocdca -> H2O + 2-Acyl-sn-glycero-3-phosphoethanolamine (n-C18:0) in the cytosol. Lysophospholipase L2 (2-acylglycerophosphoethanolamine, n-C18:0) (EC 3.1.1.5), no gene assigned.
- H+ + ocdca + 2-Acyl-sn-glycero-3-phosphoethanolamine (n-C18:0) -> H2O + phosphatidylethanolamine dioctadecanoyl in the cytosol. Phospholipase A1 (phosphatidylethanolamine, n-C18:0) (periplasm) (EC 3.1.1.32), no gene assigned.
- NAD + H+ + 2 Cob(I)yrinate diamide -> NADH + 2 Cob(II)yrinate diamide in the cytosol. cob(II)yrinic acid a,c-diamide reductase, no gene assigned.
- H2O + 30 UDP-glucose + 30 UDP-N-acetyl-D-galactosamine -> 30 UDP + 30 H+ + 30 UMP + tcam in the cytosol. TECA4S, no gene assigned.
- O2 + 2-Octaprenyl-6-methoxyphenol -> H2O + 2-Octaprenyl-6-methoxy-1,4-benzoquinone in the cytosol. 2-octaprenyl-6-methoxyphenol hydroxylase, no gene assigned.
- 5 H2O + Dextrin -> 6 D-Glucose in the cytosol. Maltodextrin glucosidase (dextrin), no gene assigned.
- D-Glucose <-> D-Fructose in the cytosol. D-glucose aldose-ketose-isomerase (EC 5.3.1.5), encoded by 1423768_._4_._peg_._1133.
- H2O + Adenosine 3-5-bisphosphate -> Phosphate + AMP in the cytosol. Adenosine 3',5'-bisphosphate 3'-phosphohydrolase (EC 3.1.3.7), no gene assigned.
- H+ + ocdca + Glycerophosphoglycerol -> H2O + 1-Acyl-sn-glycero-3-phosphoglycerol octadecanoyl in the cytosol. Lysophospholipase L1 (2-acylglycerophosphoglycerol, n-C18:0) (periplasm) (EC 3.1.1.5), no gene assigned.
- H+ + ocdca + 1-Acyl-sn-glycero-3-phosphoglycerol octadecanoyl -> H2O + Phosphatidylglycerol dioctadecanoyl in the cytosol. Phospholipase A2 (phosphatidylglycerol, n-C18:0) (periplasm) (EC 3.1.1.4), no gene assigned.
- 2 Phosphatidylglycerol dioctadecanoyl -> Glycerol + Stearoylcardiolipin (B. subtilis) in the cytosol. stearoyl-cardiolipin synthase, no gene assigned.
- Isopentenyldiphosphate + all-trans-Hexaprenyl diphosphate -> PPi + H+ + all-trans-Heptaprenyl diphosphate in the cytosol. trans-hexaprenyltranstransferase (EC 2.5.1.-, 2.5.1.30), no gene assigned.
- Isopentenyldiphosphate + all-trans-Heptaprenyl diphosphate -> PPi + H+ + Farnesylfarnesylgeraniol in the cytosol. rxn12008 (EC 2.5.1.-), no gene assigned.
- O2 + 2 2-Octaprenylphenol -> 2 2-Octaprenyl-6-hydroxyphenol in the cytosol. 2-octaprenylphenol hydroxylase, no gene assigned.
- ATP + H2CO3 + Holo-[carboxylase] <-> ADP + Phosphate + H+ + Carboxybiotin-carboxyl-carrier protein in the cytosol. biotin-carboxyl-carrier-protein:carbon-dioxide ligase (ADP-forming) (EC 6.3.4.14), encoded by 1423768_._4_._peg_._1109 and 1423768_._4_._peg_._948 and 1423768_._4_._peg_._950.
- Acetyl-CoA + Carboxybiotin-carboxyl-carrier protein -> Malonyl-CoA + Holo-[carboxylase] in the cytosol. Acetyl-CoA:carbon-dioxide ligase (ADP-forming) (EC 6.4.1.2), encoded by 1423768_._4_._peg_._946 and 1423768_._4_._peg_._947.
- L-Lactate + Menaquinone 8 -> Pyruvate + Menaquinol 8 in the cytosol. L-Lactate dehydrogenase (menaquinone) (EC 1.1.2.3), encoded by 1423768_._4_._peg_._1292 or 1423768_._4_._peg_._732.
- S-Adenosyl-L-methionine + 2-Demethylmenaquinone 8 -> S-Adenosyl-homocysteine + H+ + Menaquinone 8 in the cytosol. S-adenosylmethione:2-demethylmenaquinone methyltransferase, no gene assigned.
- S-Adenosyl-homocysteine + H+ + Menaquinone 7 -> S-Adenosyl-L-methionine + 2dmmq7 in the cytosol. S-adenosylmethione:2-demthylmenaquinone methyltransferase (menaquinone 7), no gene assigned.
- NADH + CO2 + PPi + H+ + 2dmmq7 -> NAD + 1-4-Dihydroxy-2-naphthoate + all-trans-Heptaprenyl diphosphate in the cytosol. 1,4-dihydroxy-2-naphthoate octaprenyltransferase, no gene assigned.
- S-Adenosyl-homocysteine + H+ + Acetaldehyde + Cobalt-precorrin 6 -> H2O + S-Adenosyl-L-methionine + Cobalt-precorrin 5 in the cytosol. precorrin-5 C1-methyltransferase (EC 2.1.1.-), no gene assigned.
- S-Adenosyl-homocysteine + Cobalt-precorrin 3 -> S-Adenosyl-L-methionine + 2 H+ + Cobalt-precorrin 2 in the cytosol. Cobalt-precorrin-2 C(20)-methyltransferase (EC 2.1.1.151), no gene assigned.
- CO2 + 2 S-Adenosyl-homocysteine + H+ + Cobalt-precorrin 8 -> 2 S-Adenosyl-L-methionine + Cobalt-precorrin 6B in the cytosol. precorrin-6Y C5,15-methyltransferase (decarboxylating) (EC 2.1.1.132), no gene assigned.